One subsystem of AGORA2 Acinetobacter baumannii Naval 21, a genome-scale metabolic model of Acinetobacter baumannii Naval 21, version 2.01: 8 reactions and 11 genes.

1. acetyl-CoA C-acyltransferase (butanoyl-CoA) (r), EC 2.3.1.16
   Acetyl-CoA + Butanoyl-CoA <-> 3-Oxohexanoyl-CoA + Coenzyme A  (cytosol)
   Genes: (ACINNAV21_RS06665 or ACINNAV21_RS19510 or ACINNAV21_RS16740 or ACINNAV21_RS20500 or ACINNAV21_RS17745) or (ACINNAV21_RS19510 or ACINNAV21_RS06665 or ACINNAV21_RS18360 or ACINNAV21_RS17745 or ACINNAV21_RS20500 or ACINNAV21_RS16740 or ACINNAV21_RS14040 or ACINNAV21_RS13310)

2. acetyl-CoA C-acyltransferase (hexanoyl-CoA) (r), EC 2.3.1.16
   Acetyl-CoA + Hexanoyl-CoA (n-C6:0CoA) <-> 3-Oxooctanoyl-CoA + Coenzyme A  (cytosol)
   Genes: ACINNAV21_RS06665 or ACINNAV21_RS19510 or ACINNAV21_RS16740 or ACINNAV21_RS20500 or ACINNAV21_RS17745

3. acetyl-CoA C-acyltransferase (octanoyl-CoA) (r), EC 2.3.1.16
   Acetyl-CoA + Octanoyl-CoA (n-C8:0CoA) <-> 3-Oxodecanoyl-CoA + Coenzyme A  (cytosol)
   Genes: ACINNAV21_RS06665 or ACINNAV21_RS19510 or ACINNAV21_RS17745 or ACINNAV21_RS20500 or ACINNAV21_RS16740

4. acetyl-CoA C-acyltransferase (decanoyl-CoA) (r), EC 2.3.1.16
   Acetyl-CoA + Decanoyl-CoA (n-C10:0CoA) <-> 3-Oxododecanoyl-CoA + Coenzyme A  (cytosol)
   Genes: ACINNAV21_RS16740 or ACINNAV21_RS20500 or ACINNAV21_RS17745 or ACINNAV21_RS19510 or ACINNAV21_RS06665

5. acetyl-CoA C-acyltransferase (dodecanoyl-CoA) (r), EC 2.3.1.16
   Acetyl-CoA + Dodecanoyl-CoA (n-C12:0CoA) <-> 3-Oxotetradecanoyl-CoA + Coenzyme A  (cytosol)
   Genes: ACINNAV21_RS16740 or ACINNAV21_RS20500 or ACINNAV21_RS17745 or ACINNAV21_RS19510 or ACINNAV21_RS06665

6. acetyl-CoA C-acyltransferase (tetradecanoyl-CoA) (r), EC 2.3.1.16
   Acetyl-CoA + Tetradecanoyl-CoA (n-C14:0CoA) <-> 3-oxopalmitoyl-CoA(4-) + Coenzyme A  (cytosol)
   Genes: ACINNAV21_RS16740 or ACINNAV21_RS20500 or ACINNAV21_RS17745 or ACINNAV21_RS06665 or ACINNAV21_RS19510

7. Acetyl Coenzyme A Acp Transacylase, EC 2.3.1.38
   acyl carrier protein + Acetyl-CoA <-> Acetyl-ACP + Coenzyme A  (cytosol)
   Genes: unknown gene and ACINNAV21_RS19430

8. Malonyl Coenzyme A-Acp Transacylase, EC 2.3.1.85
   acyl carrier protein + Malonyl-CoA <-> Coenzyme A + Malonyl-[acyl-carrier protein]  (cytosol)
   Genes: ACINNAV21_RS18725 or ACINNAV21_RS15205

Subsystem: Fatty acid oxidation